# De Novo Triacylglycerol Biosynthesis TG(16:1(9Z)/18:1(9Z)/22:6(4Z,7Z,10Z,13Z,16Z,19Z)) (SMP0089576, PW090596)

Organism: Rattus norvegicus
Category: Metabolic

## Description
A triglyceride (TG, triacylglycerol, TAG, or triacylglyceride) is an ester derived from glycerol and three fatty acids. Triglycerides are the main constituents of body fat in humans and other animals, as well as vegetable fat. They are also present in the blood to enable the bidirectional transference of adipose fat and blood glucose from the liver, and are a major component of human skin oils (Wikipedia). De novo biosynthesis of triglycerides is also known as the phosphatidic acid pathway, and it is mainly associated with the liver and adipose tissue. All membrane-localized enzymes are coloured dark green in the image. First, dihydroxyacetone phosphate (or glycerone phosphate) from glycolysis is used by the cytosolic enzyme glycerol-3-phosphate dehydrogenase [NAD(+)] to synthesize sn-glycerol 3-phosphate. Second, the mitochondrial outer membrane enzyme glycerol-3-phosphate acyltransferase esterifies an acyl-group to the sn-1 position of sn-glycerol 3-phosphate to form 1-acyl-sn-glycerol 3-phosphate (lysophosphatidic acid or LPA). The next three steps are localized to the endoplasmic reticulum membrane. The enzyme 1-acyl-sn-glycerol-3-phosphate acyltransferase converts LPA into phosphatidic acid (1,2-diacyl-sn-glycerol 3-phosphate) by esterifying an acyl-group to the sn-2 position of the glycerol backbone. Next, magnesium-dependent phosphatidate phosphatase catalyzes the conversion of phosphatidic acid into diacylglycerol. Last, the enzyme diacylglycerol O-acyltransferase synthesizes triacylglycerol from diacylglycerol and a fatty acyl-CoA.

## Proteins
Glycerol-3-phosphate dehydrogenase [NAD(+)] (Gpd1l, D3ZAP9); Glycerol-3-phosphate acyltransferase 2, mitochondrial (Gpat2, D3ZI76); 1-acylglycerol-3-phosphate O-acyltransferase 1; Lipin 2; Diacylglycerol O-acyltransferase 1 (Dgat1, Q9ERM3)

## Metabolites
Coenzyme A; DG(16:1(9Z)/18:1(9Z)/0:0); Dihydroxyacetone phosphate; Docosahexaenoyl-CoA; Glycerol 3-phosphate; Hydrogen Ion; LPA(16:1(9Z)/0:0); NAD; NADH; Oleoyl-CoA; PA(16:1(9Z)/18:1(9Z)); Palmitoleyl-CoA; Phosphate; TG(16:1(9Z)/18:1(9Z)/22:6(4Z,7Z,10Z,13Z,16Z,19Z)); Water

## Reactions
1. NADH + Dihydroxyacetone phosphate + Hydrogen Ion => NAD + Glycerol 3-phosphate; catalyst: Glycerol-3-phosphate dehydrogenase [NAD(+)], cytoplasmic (Gpd1l)
2. Palmitoleyl-CoA + Glycerol 3-phosphate => Coenzyme A + LPA(16:1(9Z)/0:0); catalyst: Glycerol-3-phosphate acyltransferase 2, mitochondrial (Gpat2)
3. Transport: LPA(16:1(9Z)/0:0) [Mitochondrial Outer Membrane] => LPA(16:1(9Z)/0:0) [Endoplasmic Reticulum Membrane]
4. LPA(16:1(9Z)/0:0) + Oleoyl-CoA => Coenzyme A + PA(16:1(9Z)/18:1(9Z)); catalyst: 1-acylglycerol-3-phosphate O-acyltransferase 1
5. PA(16:1(9Z)/18:1(9Z)) + Water => DG(16:1(9Z)/18:1(9Z)/0:0) + Phosphate; catalyst: Lipin 2
6. Docosahexaenoyl-CoA + DG(16:1(9Z)/18:1(9Z)/0:0) => Coenzyme A + TG(16:1(9Z)/18:1(9Z)/22:6(4Z,7Z,10Z,13Z,16Z,19Z)); catalyst: Diacylglycerol O-acyltransferase (Dgat1)

## Linked pathways
Glycolysis via Dihydroxyacetone phosphate